Ubiquinone and other terpenoid-quinone biosynthesis in Bifidobacterium bifidum (metagenomic species pangenome msp_0419)
Subsystem of Gut microbiome atlas model msp_0419, a genome-scale metabolic model of Bifidobacterium bifidum (metagenomic species pangenome msp_0419). It holds 6 reactions.
The model file names no subsystems; reactions are grouped by the subsystem or pathway that their identifiers have in BiGG, VMH, KEGG or MetaCyc, so a group may be only a fragment of its pathway.

reaction | equation | compartment | EC | gene rule | PMID
L-Tyrosine:2-oxoglutarate aminotransferase | 2-Oxoglutarate + L-Tyrosine <-> L-Glutamate + p-hydroxyphenylpyruvate | cytosol | 2.6.1.1, 2.6.1.1, 2.6.1.9, 2.6.1.5, 2.6.1.57, 2.6.1.9 | - | -
Octaprenyl-hydroxybenzoate decarboxylase | H+ + 3-Octaprenyl-4-hydroxybenzoate -> CO2 + 2-Octaprenylphenol | cytosol | 4.1.1.- | - | -
rxn04673 | 1-4-Dihydroxy-2-naphthoate + Phytyl diphosphate -> CO2 + PPi + H+ + Demethylphylloquinone | cytosol | 2.5.1.- | - | -
rxn05024 | H+ + Succinylbenzoyl-CoA -> H2O + 1,4-Dihydroxy-2-naphthoyl-CoA | cytosol | 4.1.3.36 | - | -
rxn11642 | CO2 + 2-Polyprenylphenol <-> H+ + 4-Hydroxy-3-polyprenylbenzoate | cytosol | 4.1.1.- | - | -
2-succinyl-6-hydroxy-2,4-cyclohexadiene-1-carboxylate synthase | 2-Succinyl-5-enolpyruvyl-6-hydroxy-3-cyclohexene-1-carboxylate -> Pyruvate + SHCHC | cytosol | 4.2.99.20 | - | -